Biosynthesis of unsaturated fatty acids in Legionella pneumophila subsp. pneumophila ATCC 43290
Subsystem of Path2Models BMID000000141784, a genome-scale metabolic model of Legionella pneumophila subsp. pneumophila ATCC 43290. It holds 10 reactions and 14 genes.
The model assigns no subsystems; reactions are grouped by the KEGG pathway of their KEGG reaction, so a group may be only a fragment of its pathway. Arrows are two-way because the pipeline did not curate directions.

1. R07765 (MNXR1839_i), EC 1.3.1.93
   H(+) + NADH(2-) + (2E)-Octadecenoyl-[acp] <-> Octadecanoyl-[acyl-carrier protein] + NAD(+)  (intracellular)
   Genes: lp12_1793

2. Acyl-[acyl-carrier-protein],hydrogen-donor:oxygen oxidoreductase (MNXR59480_i), EC 1.14.19.2
   Oleoyl-[acyl-carrier protein] + 2 H2O + an oxidized electron acceptor <-> Octadecanoyl-[acyl-carrier protein] + AH2 + dioxygen  (intracellular)
   Genes: lp12_0253 or lp12_0564

3. steroyl-CoA,hydrogen-donor:oxygen oxidoreductase (MNXR14994_i), EC 1.14.19.1
   2 H(+) + 2 ferrocytochrome b5 + stearoyl-CoA(4-) + dioxygen <-> 2 ferricytochrome b5 + 2 H2O + oleoyl-CoA(4-)  (intracellular)
   Genes: lp12_0253 or lp12_0564

4. R07764 (MNXR148_i), EC 4.2.1.134
   H2O + (2E)-Octadecenoyl-[acp] <-> 3-Hydroxyoctadecanoyl-[acp]  (intracellular)
   Genes: lp12_0514

5. R07763 (MNXR192_i), EC 1.1.1.100
   H(+) + 3-Oxostearoyl-[acp] + NADPH <-> 3-Hydroxyoctadecanoyl-[acp] + NADP(+)  (intracellular)
   Genes: lp12_1333 or lp12_2223

6. R07759 (MNXR60504_i), EC 1.1.1.-, 1.1.1.211, 1.1.1.330
   H(+) + 3-oxooctadecanoyl-CoA(4-) + NADPH <-> 3-hydroxyoctadecanoyl-CoA(4-) + NADP(+)  (intracellular)
   Genes: lp12_1333 or lp12_2223

7. R07762 (MNXR36453_i), EC 2.3.1.179, 2.3.1.199, 2.3.1.41
   CO(2) + 3-Oxostearoyl-[acp] + holo-[acyl-carrier protein] <-> carboxyacetyl-[acyl-carrier protein] + palmitoyl-[acyl-carrier protein]  (intracellular)
   Genes: lp12_0362 or lp12_1335 or lp12_0363

8. R07951 (MNXR44311_i), EC 4.2.1.-
   H2O + (2E,6Z,9Z,12Z,15Z,18Z)-Tetracosahexa-2,6,9,12,15,18-enoyl-CoA <-> (6Z,9Z,12Z,15Z,18Z)-3-Hydroxytetracosapenta-6,9,12,15,18-enoyl-CoA  (intracellular)
   Genes: lp12_1534

9. Palmitoyl-CoA hydrolase (MNXR1988_i), EC 3.1.2.2, 3.1.2.22
   H2O + palmitoyl-CoA <-> H(+) + palmitate + CoA  (intracellular)
   Genes: lp12_2823 or lp12_1105 or lp12_1492 or lp12_2222

10. R07935 (MNXR44302_i), EC 4.2.1.-, 4.2.1.74
   H2O + (2E,6Z,9Z,12Z,15Z,18Z,21Z)-Tetracosahepta-2,6,9,12,15,18,21-enoyl- CoA <-> (6Z,9Z,12Z,15Z,18Z,21Z)-3-Hydroxytetracosahexa-6,9,12,15,18,21- enoyl-CoA  (intracellular)
   Genes: lp12_1534

Genes: lp12_1793, lp12_0514, lp12_0362, lp12_1335, lp12_0363, lp12_1333, lp12_2223, lp12_1534, lp12_2823, lp12_1105, lp12_1492, lp12_2222, lp12_0253, lp12_0564